One subsystem of Model Exported from COBRA Toolbox (emilpaulitz/PCM), a genome-scale metabolic model of an organism or community that the file does not name: 4 reactions and 4 genes.

- Adenosine 5-triphosphate + Glutamate + Ammonia + 1.55063 prot_G01493 → Adenosine 5-diphosphate + Orthophosphate + Glutamine + H+, proton in the chloroplast. Gln synthetase (EC 6.3.1.2), encoded by ATYo_0_5G36110. Rhea 16169, 16170; KEGG R00253; MetaNetX MNXR100024.
- alpha-Ketoglutarate, 2-Oxoglutarate + Glutamine + 2 H+, proton + 2 Reduced ferredoxin + 0.30047 prot_G00523 → 2 Glutamate + 2 Oxidized ferredoxin in the chloroplast. L-glutamate:ferredoxin oxidoreductase (transaminating) (EC 1.4.7.1), encoded by ATYo_0_2G39660. KEGG R00021; MetaNetX MNXR100245.
- alpha-Ketoglutarate, 2-Oxoglutarate + Glutamine + 2 H+, proton + 2 Reduced ferredoxin + 0.298901 prot_G01458 → 2 Glutamate + 2 Oxidized ferredoxin in the chloroplast. L-glutamate:ferredoxin oxidoreductase (transaminating) (EC 1.4.7.1), encoded by ATYo_0_5G12970. KEGG R00021; MetaNetX MNXR100245.
- alpha-Ketoglutarate, 2-Oxoglutarate + Glutamine + 2 H+, proton + 2 Reduced ferredoxin + 0.40953 prot_G01531 → 2 Glutamate + 2 Oxidized ferredoxin in the chloroplast. L-glutamate:ferredoxin oxidoreductase (transaminating) (EC 1.4.7.1), encoded by ATYo_0_5G52280. KEGG R00021; MetaNetX MNXR100245.

Genes: ATYo_0_5G36110, ATYo_0_2G39660, ATYo_0_5G12970, ATYo_0_5G52280

Subsystem: MetaCyc:glutamate-glutamine shuttle